arsenate detoxification I in Stanieria cyanosphaera
Subsystem of Stanieria-Cyanosphaera (paromita98/RECONSTRUCTION-OF-GENOME-SCALE-METABOLIC-MODEL), a genome-scale metabolic model of Stanieria cyanosphaera. It holds 3 reactions and 19 genes.

- H2O + ATP -> Phosphate + H+ + ADP in the cytosol. ATP phosphohydrolase (protein-secreting) (EC 7.1.2.2, 3.6.3.14), encoded by NC_019748_1_3659313_3657898 or NC_019748_1_125897_126688 or NC_019748_1_1510706_1512169 or NC_019748_1_2039698_2038235 or NC_019748_1_2437356_2436187 or NC_019748_1_357924_359420 or NC_019748_1_871704_873170.
- H2O [cytosol] + ATP [cytosol] + Phosphate [extracellular space] -> 2 Phosphate [cytosol] + H+ [cytosol] + ADP [cytosol]. phosphate-transporting ATPase (EC 7.3.2.1, 3.6.3.27), encoded by NC_019748_1_125897_126688 or NC_019748_1_1674841_1673750 or NC_019748_1_715552_716580.
- H2O [cytosol] + ATP [cytosol] + fe3 [extracellular space] -> Phosphate [cytosol] + H+ [cytosol] + fe3 [cytosol] + ADP [cytosol]. ATP phosphohydrolase (ferric-ion-transporting) (EC 3.6.3.30, 7.2.2.e), encoded by NC_019748_1_1674841_1673753 or NC_019748_1_1813053_1814048 or NC_019748_1_2134629_2136203 or NC_019748_1_2425601_2426992 or NC_019748_1_2437356_2436187 or NC_019748_1_2997602_2996811 or NC_019748_1_4023281_4024105 or NC_019748_1_4091571_4089955 or NC_019748_1_73810_74865 or NC_019748_1_894415_895269 or NC_019765_1_302594_305059.